Shewanella_sediminis_HAW-EB3_SEED_model (yw595/SEED): Leucine Degradation and HMG-CoA Metabolism
Organism: Shewanella sediminis
10 reactions and 13 genes.

reaction | equation | compartment | EC | gene rule | PMID
(S)-3-Hydroxy-3-methylglutaryl-CoA hydro-lyase | HMG-CoA <=> H2O + 3-Methylglutaconyl-CoA | cytosol | 4.2.1.18 | peg.1546 | -
3-Methylcrotonoyl-CoA:carbon-dioxide ligase (ADP-forming) | ATP + H2CO3 + Dimethylacryloyl-CoA <=> ADP + Phosphate + H+ + 3-Methylglutaconyl-CoA | cytosol | 6.4.1.4 | peg.1545 and peg.1547 | -
L-Leucine:2-oxoglutarate aminotransferase | 2-Oxoglutarate + L-Leucine <=> L-Glutamate + 4MOP | cytosol | 2.6.1.6 | (peg.4430) or (peg.4445) | -
L-leucine:NAD+ oxidoreductase(deaminating) | H2O + NAD + L-Leucine <=> NADH + NH3 + H+ + 4MOP | cytosol | 1.4.1.9 | peg.2004 | -
rxn07432 | TPP + H+ + 4MOP => CO2 + 3-Methyl-1-hydroxybutyl-TPP | cytosol | 1.2.4.4 | peg.2498 and peg.2499 | -
rxn07433 | Lipoamide + 3-Methyl-1-hydroxybutyl-TPP <=> TPP + S-(3-Methylbutanoyl)-dihydrolipoamide-E | cytosol | 1.2.4.4 | peg.2498 and peg.2499 | -
3-methylbutanoyl-CoA:enzyme N6-(dihydrolipoyl)lysine | Dihydrolipoamide + Isovaleryl-CoA <=> CoA + S-(3-Methylbutanoyl)-dihydrolipoamide-E | cytosol | 2.3.1.168 | peg.2497 | -
3-Methylbutanoyl-CoA:(acceptor) 2,3-oxidoreductase | FAD + Isovaleryl-CoA <=> FADH2 + Dimethylacryloyl-CoA | cytosol | 1.3.99.3 | peg.1548 | -
(S)-3-Hydroxy-3-methylglutaryl-CoA acetoacetate-lyase | HMG-CoA <=> Acetyl-CoA + Acetoacetate | cytosol | 4.1.3.4 | peg.1544 | -
Succinyl-CoA:3-oxo-acid CoA-transferase | Succinyl-CoA + Acetoacetate <=> Succinate + Acetoacetyl-CoA | cytosol | 2.8.3.5 | peg.1542 and peg.1543 | -

Genes: peg.1546, peg.1542, peg.1543, peg.4430, peg.4445, peg.1548, peg.2004, peg.1545, peg.1547, peg.2498, peg.2499, peg.1544, peg.2497